Gut microbiome atlas model msp_0633: Sphingolipid metabolism
Organism: Klebsiella michiganensis 1 (metagenomic species pangenome msp_0633)
6 reactions.
The model file names no subsystems; reactions are grouped by the subsystem or pathway that their identifiers have in BiGG, VMH, KEGG or MetaCyc, so a group may be only a fragment of its pathway.

1. Sphingomyelin cholinephosphohydrolase (rxn01844), EC 3.1.4.12
   H2O + Sphingomyelin -> Ceramide + Phosphocholine  (cytosol)

2. Sphinganine:NADP+ 3-oxidoreductase (rxn02134), EC 1.1.1.102
   NADPH + H+ + 3-Dehydrosphinganine -> NADP + Sphinganine  (cytosol)

3. beta-D-Galactosyl-1,4-beta-D-glucosylceramide galactohydrolase (rxn02409), EC 3.2.1.23
   H2O + LacCer -> beta D-Galactose + Glucocerebroside  (cytosol)

4. D-Glucosyl-N-acylsphingosine glucohydrolase (rxn01089), EC 3.2.1.45
   H2O + Glucocerebroside -> D-Glucose + Ceramide  (cytosol)

5. Sulfatide sulfohydrolase (rxn06798), EC 3.1.6.1, 3.1.6.8
   H2O + Sulfatide -> Sulfate + H+ + Cerebroside  (cytosol)

6. beta-D-Galactosyl-1,4-beta-D-glucosylceramide galactohydrolase (rxn11567), EC 3.2.1.23
   H2O + LacCer -> Galactose + Glucocerebroside  (cytosol)